One subsystem of Lactobacillus plantarum strain FlyG2.1.8 (Tjmoutinho/Lactobacillus), a genome-scale metabolic model of Lactiplantibacillus plantarum: 8 reactions and 7 genes.
The model file names no subsystems; reactions are grouped by the subsystem or pathway that their identifiers have in BiGG, VMH, KEGG or MetaCyc, so a group may be only a fragment of its pathway.

1. (R)-Glycerate:NAD+ oxidoreductase, EC 1.1.1.60
   NAD + Glycerate ⇌ NADH + H+ + Tartronate semialdehyde  (cytosol)
   Genes: 1590_._603_._peg_._1020 or 1590_._603_._peg_._1020

2. (R)-Glycerate:NADP+ oxidoreductase, EC 1.1.1.60
   NADP + Glycerate ⇌ NADPH + H+ + Tartronate semialdehyde  (cytosol)
   Genes: 1590_._603_._peg_._1020 or 1590_._603_._peg_._1020

3. (R,R)-tartrate hydro-lyase (oxaloacetate-forming), EC 4.2.1.32
   Tartrate → H2O + Oxaloacetate  (cytosol)
   Genes: 1590_._603_._peg_._1781 or 1590_._603_._peg_._1782

4. Glycolate:NADP+ oxidoreductase, EC 1.1.1.26, 1.1.1.79
   NADP + Glycolate ⇌ NADPH + Glyoxalate + H+  (cytosol)
   Genes: 1590_._603_._peg_._2029 and 1590_._603_._peg_._2029

5. Glycolate:NAD+ oxidoreductase, EC 1.1.1.26, 1.1.1.29, 1.1.99.14
   NAD + Glycolate ⇌ NADH + Glyoxalate + H+  (cytosol)
   Genes: (1590_._603_._peg_._2029 and 1590_._603_._peg_._2029) or 1590_._603_._peg_._2029

6. 4-hydroxy-2-oxoglutarate glyoxylate-lyase (pyruvate-forming), EC 4.1.3.16, 4.1.3.42
   4-Hydroxy-2-oxoglutarate ⇌ Pyruvate + Glyoxalate  (cytosol)
   Genes: (1590_._603_._peg_._1949 and 1590_._603_._peg_._1949) or 1590_._603_._peg_._1949

7. glycine synthase, EC 1.4.4.2, 1.8.1.4, 2.1.2.10
   NAD + Glycine + Tetrahydrofolate ⇌ NADH + CO2 + NH3 + 5-10-Methylenetetrahydrofolate  (cytosol)
   Genes: 1590_._603_._peg_._3030

8. hydroxypyruvate carboxy-lyase (glycolaldehyde-forming), EC 4.1.1.40
   H+ + Hydroxypyruvate ⇌ CO2 + Glycolaldehyde  (cytosol)
   Genes: 1590_._603_._peg_._2532

Subsystem: Glyoxylate and dicarboxylate metabolism